One subsystem of AGORA2 Salmonella enterica subsp enterica serovar Montevideo str SARB31, a genome-scale metabolic model of Salmonella enterica subsp enterica serovar Montevideo str SARB31, version 2.01: 12 reactions and 13 genes.

1. D-2,3-Dikety 4-deoxy-epi-inisitol dehydratase, EC 3.7.1.22
   D-2,3-Diketo 4-deoxy-epi-inositol + Water => 5-Deoxy glucuronic acid + proton  (cytosol)
   Genes: SEEM031_RS26730

2. 1-Phosphatidyl-1D-Myo-Inositol-3, 4-Bisphosphate 4-Phosphohydrolase, EC 3.1.3.66
   Water + 1-phosphatidyl-1D-myo-inositol 3,4-bisphosphate(5-) => 1-phosphatidyl-1D-myo-inositol 3-phosphate(3-) + hydrogenphosphate  (cytosol)
   Genes: SEEM031_RS31920

3. Phosphatidylinositol-3, 4, 5-Trisphosphate 3-Phosphatase, EC 3.1.3.67
   Water + 1-phosphatidyl-1D-myo-inositol 3,4-bisphosphate(5-) => 1-phosphatidyl-1D-myo-inositol 4-phosphate(3-) + hydrogenphosphate  (cytosol)
   Genes: WP_000106854.1

4. ATP:1-phosphatidyl-1D-myo-inositol-4-phosphate 5-phosphotransferase
   ATP + 1-phosphatidyl-1D-myo-inositol 4-phosphate(3-) <=> ADP + proton + phosphatidylinositol 4,5-bisphosphate  (cytosol)
   Genes: WP_000983571.1 or WP_000818621.1

5. Phosphatidylinositol-3,4,5-trisphosphate 3-phosphohydrolase
   Water + 1-phosphatidyl-1D-myo-inositol 3,4,5-trisphosphate(7-) <=> phosphatidylinositol 4,5-bisphosphate + hydrogenphosphate  (cytosol)
   Genes: WP_000948788.1

6. Inositol-1, 3-Bisphosphate 3-Phosphatase, EC 3.1.3.64
   Water + 1D-myo-Inositol 1,3-bisphosphate => 1D-myo-inositol 1-phosphate(2-) + hydrogenphosphate  (cytosol)
   Genes: WP_000106854.1

7. Myo-Inositol 1-Phosphatase, EC 3.1.3.25
   Water + 1D-myo-inositol 1-phosphate(2-) => myo-inositol + hydrogenphosphate  (cytosol)
   Genes: SEEM031_RS23835

8. Inositol-1, 4, 5-Trisphosphate 3-Kinase
   ATP + 1D-myo-inositol 1,4,5-trisphosphate(6-) => ADP + proton + 1D-myo-inositol 1,3,4,5-tetrakisphosphate(8-)  (cytosol)
   Genes: WP_000561684.1 or SEEM031_RS27685

9. Inositol-3, 4-Bisphosphate 4-Phosphatase, EC 3.1.3.66
   Water + 1D-myo-Inositol 3,4-bisphosphate => 1D-myo-inositol 3-phosphate(2-) + hydrogenphosphate  (cytosol)
   Genes: SEEM031_RS31920

10. Myo-Inositol 3-Phosphatase, EC 3.1.3.25
   Water + 1D-myo-inositol 3-phosphate(2-) => myo-inositol + hydrogenphosphate  (cytosol)
   Genes: SEEM031_RS23835

11. Myo-Inositol 4-Phosphatase, EC 3.1.3.25
   Water + 1D-myo-inositol 4-phosphate(2-) => myo-inositol + hydrogenphosphate  (cytosol)
   Genes: SEEM031_RS23835

12. myo-Inositol-hexakisphosphate 6-phosphohydrolase
   Water + myo-inositol hexakisphosphate(12-) <=> myo-inositol 1,3,4,5,6-pentakisphosphate(10-) + hydrogenphosphate  (cytosol)
   Genes: WP_001132941.1 or SEEM031_RS31155 or SEEM031_RS38250 or SEEM031_RS45650

Genes: SEEM031_RS26730, SEEM031_RS31920, WP_000106854.1, WP_000561684.1, SEEM031_RS27685, SEEM031_RS23835, WP_001132941.1, SEEM031_RS31155, SEEM031_RS38250, SEEM031_RS45650, WP_000948788.1, WP_000983571.1, WP_000818621.1

Subsystem: Inositol phosphate metabolism